One subsystem of Cellulomonas_SEED_model (itsamit/GCM), a genome-scale metabolic model of an organism or community that the file does not name: 7 reactions and 8 genes.
The model file names no subsystems; reactions are grouped by the subsystem or pathway that their identifiers have in BiGG, VMH, KEGG or MetaCyc, so a group may be only a fragment of its pathway.

1. ATP:D-fructose 1-phosphotransferase, EC 2.7.1.3
   ATP + D-Fructose <-> ADP + H+ + D-fructose-1-phosphate  (cytosol_0)
   Genes: fig|6666666.1000126.peg.2947 or fig|6666666.1000126.peg.1889

2. ATP:D-fructose-1-phosphate 6-phosphotransferase, EC 2.7.1.56
   ATP + D-fructose-1-phosphate <-> ADP + H+ + D-fructose-1,6-bisphosphate  (cytosol_0)
   Genes: fig|6666666.1000126.peg.1796

3. D-Fructose 1-phosphate D-glyceraldehyde-3-phosphate-lyase, EC 4.1.2.13
   D-fructose-1-phosphate <-> Glycerone-phosphate + D-Glyceraldehyde  (cytosol_0)
   Genes: fig|6666666.1000126.peg.2238

4. L-Rhamnulose-1-phosphate lactaldehyde-lyase, EC 4.1.2.19
   L-Rhamnulose <-> Glycerone-phosphate + L-Lactaldehyde  (cytosol_0)
   Genes: fig|6666666.1000126.peg.1849

5. ATP:D-glyceraldehyde 3-phosphotransferase, EC 2.7.1.28
   ATP + D-Glyceraldehyde <-> ADP + H+ + Glyceraldehyde3-phosphate  (cytosol_0)
   Genes: fig|6666666.1000126.peg.1234

6. D-Mannose 6-phosphate 1,6-phosphomutase, EC 5.4.2.8
   D-mannose-6-phosphate <-> D-Mannose1-phosphate  (cytosol_0)
   Genes: fig|6666666.1000126.peg.1616

7. GTP:alpha-D-mannose-1-phosphate guanylyltransferase, EC 2.7.7.13
   GTP + D-Mannose1-phosphate <-> PPi + GDP-mannose  (cytosol_0)
   Genes: fig|6666666.1000126.peg.96 or fig|6666666.1000126.peg.96

Subsystem: Fructose and mannose metabolism